# Cardiolipin Biosynthesis CL(18:1(11Z)/18:3(6Z,9Z,12Z)/20:3(8Z,11Z,14Z)/20:5(5Z,8Z,11Z,14Z,17Z)) (SMP0085161, PW086179)

Organism: Caenorhabditis elegans
Category: Metabolite Pathway / Metabolic

## Summary
Cardiolipin (CL) is an important component of the inner mitochondrial membrane where it constitutes about 20% of the total lipid composition. It is essential for the optimal function of numerous enzymes that are involved in mitochondrial energy metabolism (Wikipedia). Cardiolipin biosynthesis occurs mainly in the mitochondria, but there also exists an alternative synthesis route for CDP-diacylglycerol that takes place in the endoplasmic reticulum. This second route may supplement this pathway. All membrane-localized enzymes are coloured dark green in the image. First, dihydroxyacetone phosphate (or glycerone phosphate) from glycolysis is used by the cytosolic enzyme glycerol-3-phosphate dehydrogenase [NAD(+)] to synthesize sn-glycerol 3-phosphate. Second, the mitochondrial outer membrane enzyme glycerol-3-phosphate acyltransferase esterifies an acyl-group to the sn-1 position of sn-glycerol 3-phosphate to form 1-acyl-sn-glycerol 3-phosphate (lysophosphatidic acid or LPA). Third, the enzyme 1-acyl-sn-glycerol-3-phosphate acyltransferase converts LPA into phosphatidic acid (PA or 1,2-diacyl-sn-glycerol 3-phosphate) by esterifying an acyl-group to the sn-2 position of the glycerol backbone. PA is then transferred to the inner mitochondrial membrane to continue cardiolipin synthesis. Fourth, magnesium-dependent phosphatidate cytidylyltransferase catalyzes the conversion of PA into CDP-diacylglycerol. Fifth, CDP-diacylglycerol--glycerol-3-phosphate 3-phosphatidyltransferase synthesizes phosphatidylglycerophosphate (PGP). Sixth, phosphatidylglycerophosphatase and protein-tyrosine phosphatase dephosphorylates PGP to form phosphatidylglycerol (PG). Last, cardiolipin synthase catalyzes the synthesis of cardiolipin by transferring a phosphatidyl group from a second CDP-diacylglycerol to PG.

## Reactions and transport
1. NADH + Dihydroxyacetone phosphate + Hydrogen Ion => NAD + Glycerol 3-phosphate; catalysed by Glycerol-3-phosphate dehydrogenase [NAD(+)], cytoplasmic (gpdh-2)
2. Glycerol 3-phosphate + cis-Vaccenoyl-CoA => Coenzyme A + LPA(18:1(11Z)/0:0); catalysed by Probable glycerol-3-phosphate acyltransferase, mitochondrial (acl-6)
3. gamma-Linolenoyl-CoA + LPA(18:1(11Z)/0:0) => Coenzyme A + PA(18:1(11Z)/18:3(6Z,9Z,12Z)); catalysed by Putative 1-acyl-sn-glycerol-3-phosphate acyltransferase acl-1 (acl-1)
4. Transport: PA(18:1(11Z)/18:3(6Z,9Z,12Z)) [Mitochondrial Outer Membrane] => PA(18:1(11Z)/18:3(6Z,9Z,12Z)) [Mitochondrial Inner Membrane]
5. PA(18:1(11Z)/18:3(6Z,9Z,12Z)) + Cytidine triphosphate => Pyrophosphate + CDP-DG(18:1(11Z)/18:3(6Z,9Z,12Z)); catalysed by Phosphatidate cytidylyltransferase (cdgs-1); EC 2.7.7.41
6. CDP-DG(18:1(11Z)/18:3(6Z,9Z,12Z)) + Glycerol 3-phosphate => PGP(18:1(11Z)/18:3(6Z,9Z,12Z)) + Cytidine monophosphate; catalysed by CDP-diacylglycerol--glycerol-3-phosphate 3-phosphatidyltransferase (pgs-1); EC 2.7.8.5
7. PGP(18:1(11Z)/18:3(6Z,9Z,12Z)) + Water => PG(18:1(11Z)/18:3(6Z,9Z,12Z)) + Phosphate; catalysed by Uncharacterized protein (F13D11.3)
8. PG(18:1(11Z)/18:3(6Z,9Z,12Z)) + CDP-DG(20:3(8Z,11Z,14Z)/20:5(5Z,8Z,11Z,14Z,17Z)) => Cytidine monophosphate + CL(18:1(11Z)/18:3(6Z,9Z,12Z)/20:3(8Z,11Z,14Z)/20:5(5Z,8Z,11Z,14Z,17Z)); catalysed by Probable cardiolipin synthase (CMP-forming) (crls-1)

## Linked pathways
Glycolysis via Dihydroxyacetone phosphate

## Proteins
Probable glycerol-3-phosphate dehydrogenase 2 (gpdh-2, P34517); Probable cardiolipin synthase (CMP-forming) (crls-1, O01916); Uncharacterized protein (F13D11.3, Q19388); CDP-diacylglycerol--glycerol-3-phosphate 3-phosphatidyltransferase (pgs-1, Q9BL79); Phosphatidate cytidylyltransferase (cdgs-1, P53439); Putative 1-acyl-sn-glycerol-3-phosphate acyltransferase acl-1 (acl-1, Q93841); Probable glycerol-3-phosphate acyltransferase, mitochondrial (acl-6, Q22949)

## Metabolites
CDP-DG(18:1(11Z)/18:3(6Z,9Z,12Z)); CDP-DG(20:3(8Z,11Z,14Z)/20:5(5Z,8Z,11Z,14Z,17Z)); CL(18:1(11Z)/18:3(6Z,9Z,12Z)/20:3(8Z,11Z,14Z)/20:5(5Z,8Z,11Z,14Z,17Z)); Coenzyme A; Cytidine monophosphate; Cytidine triphosphate; Dihydroxyacetone phosphate; Glycerol 3-phosphate; Hydrogen Ion; LPA(18:1(11Z)/0:0); NAD; NADH; PA(18:1(11Z)/18:3(6Z,9Z,12Z)); PG(18:1(11Z)/18:3(6Z,9Z,12Z)); PGP(18:1(11Z)/18:3(6Z,9Z,12Z)); Phosphate; Pyrophosphate; Water; cis-Vaccenoyl-CoA; gamma-Linolenoyl-CoA

## References
PMID 22409430, PMID 28978773, PMID 26121959, PMID 7906398, PMID 9851916, PMID 24449268